Pathway: Metabolic pathways - Corynebacterium uterequi (part 2 of 5)
KEGG pathway cut01100
Organism: Corynebacterium uterequi (Prokaryotes > Bacteria > Actinomycetota > Corynebacterium)
The steps and any description are KEGG's general ones. This genome's genes are matched to them by orthology.

[Lysine biosynthesis, succinyl-DAP pathway, aspartate => lysine (module M00016, complete in this genome)]
(8) LL-2,6-Diaminoheptanedioate <=> meso-2,6-Diaminoheptanedioate (R02735, EC 5.1.1.7). Catalysed by diaminopimelate epimerase: dapF (CUTER_06520).
(9) meso-2,6-Diaminoheptanedioate <=> L-Lysine. meso-2,6-Diaminoheptanedioate <=> L-Lysine + CO2 (R00451, EC 4.1.1.20). Catalysed by diaminopimelate decarboxylase: lysA (CUTER_04325).

[Gluconeogenesis, oxaloacetate => fructose-6P (module M00003, complete in this genome)]
(1) Oxaloacetate <=> Phosphoenolpyruvate. GTP + Oxaloacetate <=> GDP + Phosphoenolpyruvate + CO2 (R00431, EC 4.1.1.32). Catalysed by phosphoenolpyruvate carboxykinase (GTP): pckG (CUTER_10360). Alternatively: ITP + Oxaloacetate <=> IDP + Phosphoenolpyruvate + CO2 (R00726, EC 4.1.1.32). Catalysed by phosphoenolpyruvate carboxykinase (GTP): pckG.
(2) Phosphoenolpyruvate <=> 2-Phospho-D-glycerate. Reaction R00658 (eno), as in step 9 of module M00001.
(3) 2-Phospho-D-glycerate <=> 3-Phospho-D-glycerate. Reaction R01518 (gpmA), as in step 8 of module M00001.
(4) 3-Phospho-D-glycerate <=> 3-Phospho-D-glyceroyl phosphate. Reaction R01512 (pgk), as in step 7 of module M00001.
(5) 3-Phospho-D-glyceroyl phosphate <=> D-Glyceraldehyde 3-phosphate. Reaction R01061 (gap), as in step 6 of module M00001.
(6) D-Glyceraldehyde 3-phosphate <=> Glycerone phosphate. Reaction R01015 (tpiA), as in step 5 of module M00001.
(7) Glycerone phosphate + D-Glyceraldehyde 3-phosphate <=> D-Fructose 1,6-bisphosphate. Reaction R01068 (fba), as in step 4 of module M00001.
(8) D-Fructose 1,6-bisphosphate <=> D-Fructose 6-phosphate. D-Fructose 1,6-bisphosphate + H2O <=> D-Fructose 6-phosphate + Orthophosphate (R00762, EC 3.1.3.11). Catalysed by fructose-1,6-bisphosphatase II: glpX (CUTER_03935).

[Methionine biosynthesis, aspartate => homoserine => methionine (module M00017, complete in this genome)]
(1) L-Aspartate <=> 4-Phospho-L-aspartate. Reaction R00480 (lysC), as in step 1 of module M00016.
(2) 4-Phospho-L-aspartate <=> L-Aspartate 4-semialdehyde. Reaction R02291 (asd), as in step 2 of module M00016.
(3) L-Aspartate 4-semialdehyde <=> L-Homoserine. L-Homoserine + NAD+ <=> L-Aspartate 4-semialdehyde + NADH + H+ (R01773, EC 1.1.1.3). Catalysed by homoserine dehydrogenase: hom (CUTER_04330). Alternatively: L-Homoserine + NADP+ <=> L-Aspartate 4-semialdehyde + NADPH + H+ (R01775, EC 1.1.1.3). Catalysed by homoserine dehydrogenase: hom.
(4) L-Homoserine <=> O-Succinyl-L-homoserine. Succinyl-CoA + L-Homoserine <=> CoA + O-Succinyl-L-homoserine (R01777, EC 2.3.1.46). Catalysed by homoserine O-acetyltransferase/O-succinyltransferase: metX (CUTER_02290).
(5) O-Succinyl-L-homoserine <=> L-Cystathionine. O-Succinyl-L-homoserine + L-Cysteine <=> L-Cystathionine + Succinate (R03260, EC 2.5.1.48). Catalysed by cystathionine gamma-synthase: metB (CUTER_08490).
(6) From the product of step 3: L-Homoserine <=> O-Phospho-L-homoserine. ATP + L-Homoserine <=> ADP + O-Phospho-L-homoserine (R01771, EC 2.7.1.39). Catalysed by homoserine kinase: thrB (CUTER_04335).
(7) O-Phospho-L-homoserine <=> L-Cystathionine. Reaction R13363. No gene is listed for this step.
(8) L-Cystathionine <=> L-Homocysteine. L-Cystathionine + H2O <=> L-Homocysteine + Ammonia + Pyruvate (R01286, EC 4.4.1.13). Catalysed by cysteine-S-conjugate beta-lyase: aecD (CUTER_08065).
(9) L-Homocysteine <=> L-Methionine. 5-Methyltetrahydropteroyltri-L-glutamate + L-Homocysteine <=> Tetrahydropteroyltri-L-glutamate + L-Methionine (R04405, EC 2.1.1.14). Catalysed by 5-methyltetrahydropteroyltriglutamate--homocysteine methyltransferase: metE (CUTER_00165), CUTER_07230.

[C5 isoprenoid biosynthesis, non-mevalonate pathway (module M00096, complete in this genome)]
(1) D-Glyceraldehyde 3-phosphate + Pyruvate <=> 1-Deoxy-D-xylulose 5-phosphate. Pyruvate + D-Glyceraldehyde 3-phosphate <=> 1-Deoxy-D-xylulose 5-phosphate + CO2 (R05636, EC 2.2.1.7). Catalysed by 1-deoxy-D-xylulose-5-phosphate synthase: dxs (CUTER_06340).
(2) 1-Deoxy-D-xylulose 5-phosphate <=> 2-C-Methyl-D-erythritol 4-phosphate. 2-C-Methyl-D-erythritol 4-phosphate + NADP+ <=> 1-Deoxy-D-xylulose 5-phosphate + NADPH + H+ (R05688, EC 1.1.1.267). Catalysed by 1-deoxy-D-xylulose-5-phosphate reductoisomerase: dxr (CUTER_06790).
(3) 2-C-Methyl-D-erythritol 4-phosphate <=> 4-(Cytidine 5'-diphospho)-2-C-methyl-D-erythritol. 2-C-Methyl-D-erythritol 4-phosphate + CTP <=> 4-(Cytidine 5'-diphospho)-2-C-methyl-D-erythritol + Diphosphate (R05633, EC 2.7.7.60). Catalysed by 2-C-methyl-D-erythritol 4-phosphate cytidylyltransferase: ispD (CUTER_09425).
(4) 4-(Cytidine 5'-diphospho)-2-C-methyl-D-erythritol <=> 2-Phospho-4-(cytidine 5'-diphospho)-2-C-methyl-D-erythritol. 4-(Cytidine 5'-diphospho)-2-C-methyl-D-erythritol + ATP <=> 2-Phospho-4-(cytidine 5'-diphospho)-2-C-methyl-D-erythritol + ADP (R05634, EC 2.7.1.148). Catalysed by 4-diphosphocytidyl-2-C-methyl-D-erythritol kinase: ispE (CUTER_03555).
(5) 2-Phospho-4-(cytidine 5'-diphospho)-2-C-methyl-D-erythritol <=> 2-C-Methyl-D-erythritol 2,4-cyclodiphosphate. 2-Phospho-4-(cytidine 5'-diphospho)-2-C-methyl-D-erythritol <=> 2-C-Methyl-D-erythritol 2,4-cyclodiphosphate + CMP (R05637, EC 4.6.1.12). Catalysed by 2-C-methyl-D-erythritol 2,4-cyclodiphosphate synthase: ispF (CUTER_09420).
(6) 2-C-Methyl-D-erythritol 2,4-cyclodiphosphate <=> 1-Hydroxy-2-methyl-2-butenyl 4-diphosphate. 2-C-Methyl-D-erythritol 2,4-cyclodiphosphate + 2 Reduced ferredoxin <=> 1-Hydroxy-2-methyl-2-butenyl 4-diphosphate + H2O + 2 Oxidized ferredoxin (R08689, EC 1.17.7.1). Catalysed by (E)-4-hydroxy-3-methylbut-2-enyl-diphosphate synthase: ispG (CUTER_06780). Alternatively: 1-Hydroxy-2-methyl-2-butenyl 4-diphosphate + H2O + Oxidized flavodoxin <=> 2-C-Methyl-D-erythritol 2,4-cyclodiphosphate + Reduced flavodoxin (R10859, EC 1.17.7.3). Catalysed by (E)-4-hydroxy-3-methylbut-2-enyl-diphosphate synthase: ispG.
(7) 1-Hydroxy-2-methyl-2-butenyl 4-diphosphate <=> Isopentenyl diphosphate. 1-Hydroxy-2-methyl-2-butenyl 4-diphosphate + 2 Reduced ferredoxin + 2 H+ <=> Isopentenyl diphosphate + 2 Oxidized ferredoxin + H2O (R05884, EC 1.17.7.4). Catalysed by 4-hydroxy-3-methylbut-2-en-1-yl diphosphate reductase: ispH (CUTER_03955).
(8) Isopentenyl diphosphate <=> Dimethylallyl diphosphate (R01123, EC 5.3.3.2). Catalysed by isopentenyl-diphosphate Delta-isomerase: idi (CUTER_08045).

[Heme biosynthesis, bacteria, glutamyl-tRNA => coproporphyrin III => heme (module M00926, complete in this genome)]
(1) L-Glutamyl-tRNA(Glu) <=> (S)-4-Amino-5-oxopentanoate. L-Glutamyl-tRNA(Glu) + NADPH + H+ <=> (S)-4-Amino-5-oxopentanoate + tRNA(Glu) + NADP+ (R04109, EC 1.2.1.70). Catalysed by glutamyl-tRNA reductase: hemA (CUTER_01235).
(2) (S)-4-Amino-5-oxopentanoate <=> 5-Aminolevulinate. 5-Aminolevulinate <=> (S)-4-Amino-5-oxopentanoate (R02272, EC 5.4.3.8). Catalysed by glutamate-1-semialdehyde 2,1-aminomutase: hemL (CUTER_01295).
(3) 5-Aminolevulinate <=> Porphobilinogen. 2 5-Aminolevulinate <=> Porphobilinogen + 2 H2O (R00036, EC 4.2.1.24). Catalysed by porphobilinogen synthase: hemB (CUTER_01255).
(4) Porphobilinogen <=> Hydroxymethylbilane. 4 Porphobilinogen + H2O <=> Hydroxymethylbilane + 4 Ammonia (R00084, EC 2.5.1.61). Catalysed by hydroxymethylbilane synthase: hemC (CUTER_01240).
(5) Hydroxymethylbilane <=> Uroporphyrinogen III. Hydroxymethylbilane <=> Uroporphyrinogen III + H2O (R03165, EC 4.2.1.75). Catalysed by uroporphyrinogen III methyltransferase / synthase: CUTER_01250.
(6) Uroporphyrinogen III <=> Coproporphyrinogen III. Uroporphyrinogen III <=> Coproporphyrinogen III + 4 CO2 (R03197, EC 4.1.1.37). Catalysed by uroporphyrinogen decarboxylase: hemE (CUTER_01275).
(7) Coproporphyrinogen III <=> Coproporphyrin III. Coproporphyrinogen III + 3 Oxygen <=> Coproporphyrin III + 3 Hydrogen peroxide (R04178, EC 1.3.3.15). Catalysed by protoporphyrinogen/coproporphyrinogen III oxidase: CUTER_01280.
(8) Coproporphyrin III <=> Fe-coproporphyrin III. Fe-coproporphyrin III + 2 H+ <=> Coproporphyrin III + Fe2+ (R11329, EC 4.99.1.9). Catalysed by protoporphyrin/coproporphyrin ferrochelatase: hemH (CUTER_05575).
(9) Fe-coproporphyrin III <=> Heme. Fe-coproporphyrin III + 2 Hydrogen peroxide <=> Heme + 2 CO2 + 4 H2O (R11522, EC 1.3.98.5). Catalysed by hydrogen peroxide-dependent heme synthase: CUTER_06325.

[Deoxyribonucleotide biosynthesis, ADP/GDP/CDP/UDP => dATP/dGTP/dCTP/dUTP (module M00053, complete in this genome)]
(1) ADP <=> dADP. dADP + Thioredoxin disulfide + H2O <=> Thioredoxin + ADP (R02017, EC 1.17.4.1). Catalysed by ribonucleoside-diphosphate reductase alpha chain: nrdE (CUTER_08920); ribonucleoside-diphosphate reductase beta chain: CUTER_05665, CUTER_08910.
(2) dADP <=> dATP. ATP + dADP <=> ADP + dATP (R01137, EC 2.7.4.6). Catalysed by nucleoside-diphosphate kinase: ndk (CUTER_08245).
(3) New starting compound: GDP <=> dGDP. dGDP + Thioredoxin disulfide + H2O <=> GDP + Thioredoxin (R02019, EC 1.17.4.1). Catalysed by ribonucleoside-diphosphate reductase alpha chain: nrdE; ribonucleoside-diphosphate reductase beta chain: CUTER_05665, CUTER_08910.
(4) dGDP <=> dGTP. ATP + dGDP <=> ADP + dGTP (R01857, EC 2.7.4.6). Catalysed by nucleoside-diphosphate kinase: ndk.
(5) New starting compound: CDP <=> dCDP. dCDP + Thioredoxin disulfide + H2O <=> Thioredoxin + CDP (R02024, EC 1.17.4.1). Catalysed by ribonucleoside-diphosphate reductase alpha chain: nrdE; ribonucleoside-diphosphate reductase beta chain: CUTER_05665, CUTER_08910.
(6) dCDP <=> dCTP. ATP + dCDP <=> ADP + dCTP (R02326, EC 2.7.4.6). Catalysed by nucleoside-diphosphate kinase: ndk.
(7) New starting compound: UDP <=> dUDP. dUDP + Thioredoxin disulfide + H2O <=> Thioredoxin + UDP (R02018, EC 1.17.4.1). Catalysed by ribonucleoside-diphosphate reductase alpha chain: nrdE; ribonucleoside-diphosphate reductase beta chain: CUTER_05665, CUTER_08910.
(8) dUDP <=> dUTP. ATP + dUDP <=> ADP + dUTP (R02331, EC 2.7.4.6). Catalysed by nucleoside-diphosphate kinase: ndk.

[Methylcitrate cycle (module M00982, complete in this genome)]
(1) Oxaloacetate + Propanoyl-CoA <=> 2-Methylcitrate. 2-Methylcitrate + CoA <=> Propanoyl-CoA + Oxaloacetate + H2O (R00931, EC 2.3.3.5). Catalysed by 2-methylcitrate synthase: prpC2.
(2) 2-Methylcitrate <=> 2-Methyl-trans-aconitate. Reaction R11263. No gene is listed for this step.
(3) 2-Methyl-trans-aconitate <=> (Z)-But-2-ene-1,2,3-tricarboxylate. Reaction R11264. No gene is listed for this step.
  Alternative to steps 2-3: 2-Methylcitrate <=> (Z)-But-2-ene-1,2,3-tricarboxylate. 2-Methylcitrate <=> (Z)-But-2-ene-1,2,3-tricarboxylate + H2O (R04424, EC 4.2.1.79). Catalysed by 2-methylcitrate dehydratase: prpD2 (CUTER_02385).
(4) (Z)-But-2-ene-1,2,3-tricarboxylate <=> (2S,3R)-3-Hydroxybutane-1,2,3-tricarboxylate. (2S,3R)-3-Hydroxybutane-1,2,3-tricarboxylate <=> (Z)-But-2-ene-1,2,3-tricarboxylate + H2O (R04425, EC 4.2.1.99). Catalysed by aconitate hydratase A / 2-methylisocitrate dehydratase: acn.
(5) (2S,3R)-3-Hydroxybutane-1,2,3-tricarboxylate <=> Succinate. (2S,3R)-3-Hydroxybutane-1,2,3-tricarboxylate <=> Pyruvate + Succinate (R00409, EC 4.1.3.30). Catalysed by methylisocitrate lyase: prpB2 (CUTER_02390).
(6) Succinate <=> Fumarate. Reaction R02164 (sdhA, CUTER_01120, sdhC), as in step 8 of module M00009.
(7) Fumarate <=> (S)-Malate. Reaction R01082 (fumC), as in step 9 of module M00009.
(8) (S)-Malate <=> Oxaloacetate. Reaction R00342 (mdh), as in step 10 of module M00009. Alternatively: Reaction R00361 (mqo), as in step 10 of module M00009.

[Pyrimidine deoxyribonucleotide biosynthesis, UDP => dTTP (module M00938, complete in this genome)]
(1) UDP <=> dUDP. Reaction R02018 (nrdE, CUTER_05665, CUTER_08910), as in step 7 of module M00053.
(2) dUDP <=> dUTP. Reaction R02331 (ndk), as in step 8 of module M00053.
(3) dUTP <=> dUMP. dUTP + H2O <=> dUMP + Diphosphate (R02100, EC 3.6.1.23). Catalysed by dUTP diphosphatase: dut (CUTER_06355).
(4) dUMP <=> dTMP. dUMP + 5,10-Methylenetetrahydrofolate <=> Dihydrofolate + dTMP (R02101, EC 2.1.1.45). Catalysed by thymidylate synthase: thyA (CUTER_03270). Alternatively: 5,10-Methylenetetrahydrofolate + dUMP + NADPH + H+ <=> Tetrahydrofolate + dTMP + NADP+ (R06613, EC 2.1.1.148). Catalysed by thymidylate synthase (FAD): thyX (CUTER_06630).
(5) dTMP <=> dTDP. ATP + dTMP <=> ADP + dTDP (R02094, EC 2.7.4.9). Catalysed by dTMP kinase: CUTER_02545.
(6) dTDP <=> dTTP. ATP + dTDP <=> ADP + dTTP (R02093, EC 2.7.4.6). Catalysed by nucleoside-diphosphate kinase: ndk.

[UDP-MurNAc biosynthesis, Fru-6P => UDP-MurNAc (module M00995, complete in this genome)]
(1) D-Fructose 6-phosphate <=> D-Glucosamine 6-phosphate. L-Glutamine + D-Fructose 6-phosphate <=> L-Glutamate + D-Glucosamine 6-phosphate (R00768, EC 2.6.1.16). Catalysed by glutamine---fructose-6-phosphate transaminase (isomerizing): glmS (CUTER_02080).
(2) D-Glucosamine 6-phosphate <=> alpha-D-Glucosamine 1-phosphate. alpha-D-Glucosamine 1-phosphate <=> D-Glucosamine 6-phosphate (R02060, EC 5.4.2.10). Catalysed by phosphoglucosamine mutase: glmM (CUTER_02055).
(3) alpha-D-Glucosamine 1-phosphate <=> N-Acetyl-alpha-D-glucosamine 1-phosphate. Acetyl-CoA + alpha-D-Glucosamine 1-phosphate <=> CoA + N-Acetyl-alpha-D-glucosamine 1-phosphate (R05332, EC 2.3.1.157). Catalysed by bifunctional UDP-N-acetylglucosamine pyrophosphorylase / glucosamine-1-phosphate N-acetyltransferase: glmU (CUTER_03725).
(4) N-Acetyl-alpha-D-glucosamine 1-phosphate <=> UDP-N-acetyl-alpha-D-glucosamine. UTP + N-Acetyl-alpha-D-glucosamine 1-phosphate <=> Diphosphate + UDP-N-acetyl-alpha-D-glucosamine (R00416, EC 2.7.7.23). Catalysed by bifunctional UDP-N-acetylglucosamine pyrophosphorylase / glucosamine-1-phosphate N-acetyltransferase: glmU.
(5) UDP-N-acetyl-alpha-D-glucosamine <=> UDP-N-acetyl-3-(1-carboxyvinyl)-D-glucosamine. Phosphoenolpyruvate + UDP-N-acetyl-alpha-D-glucosamine <=> UDP-N-acetyl-3-(1-carboxyvinyl)-D-glucosamine + Orthophosphate (R00660, EC 2.5.1.7). Catalysed by UDP-N-acetylglucosamine 1-carboxyvinyltransferase: murA (CUTER_09105).
(6) UDP-N-acetyl-3-(1-carboxyvinyl)-D-glucosamine <=> UDP-N-acetylmuramate. UDP-N-acetylmuramate + NAD+ <=> UDP-N-acetyl-3-(1-carboxyvinyl)-D-glucosamine + NADH + H+ (R03191, EC 1.3.1.98). Catalysed by UDP-N-acetylmuramate dehydrogenase: murB2 (CUTER_01160). Alternatively: UDP-N-acetylmuramate + NADP+ <=> UDP-N-acetyl-3-(1-carboxyvinyl)-D-glucosamine + NADPH + H+ (R03192, EC 1.3.1.98). Catalysed by UDP-N-acetylmuramate dehydrogenase: murB2.

[Tryptophan biosynthesis, chorismate => tryptophan (module M00023, complete in this genome)]
(1) Chorismate <=> Anthranilate. Chorismate + Ammonia <=> Anthranilate + Pyruvate + H2O (R00985, EC 4.1.3.27). Catalysed by anthranilate synthase component I: CUTER_11030; anthranilate synthase component II: trpG (CUTER_11035). Alternatively: Chorismate + L-Glutamine <=> Anthranilate + Pyruvate + L-Glutamate (R00986, EC 4.1.3.27). Catalysed by anthranilate synthase component I: CUTER_11030; anthranilate synthase component II: trpG.
(2) Anthranilate <=> N-(5-Phospho-D-ribosyl)anthranilate. N-(5-Phospho-D-ribosyl)anthranilate + Diphosphate <=> Anthranilate + 5-Phospho-alpha-D-ribose 1-diphosphate (R01073, EC 2.4.2.18). Catalysed by anthranilate phosphoribosyltransferase: trpD (CUTER_11040).
(3) N-(5-Phospho-D-ribosyl)anthranilate <=> 1-(2-Carboxyphenylamino)-1-deoxy-D-ribulose 5-phosphate (R03509, EC 5.3.1.24). Catalysed by indole-3-glycerol phosphate synthase / phosphoribosylanthranilate isomerase: CUTER_11045; phosphoribosyl isomerase A: hisA.
(4) 1-(2-Carboxyphenylamino)-1-deoxy-D-ribulose 5-phosphate <=> Indoleglycerol phosphate. 1-(2-Carboxyphenylamino)-1-deoxy-D-ribulose 5-phosphate <=> Indoleglycerol phosphate + CO2 + H2O (R03508, EC 4.1.1.48). Catalysed by indole-3-glycerol phosphate synthase: CUTER_07115; indole-3-glycerol phosphate synthase / phosphoribosylanthranilate isomerase: CUTER_11045.
(5) Indoleglycerol phosphate <=> L-Tryptophan. L-Serine + Indoleglycerol phosphate <=> L-Tryptophan + D-Glyceraldehyde 3-phosphate + H2O (R02722, EC 4.2.1.20). Catalysed by tryptophan synthase alpha chain: trpA (CUTER_11055); tryptophan synthase beta chain: trpB (CUTER_11050).

[Mycolic acid biosynthesis, meromycolic acid + alpha-carboxyacyl-CoA + trehalose => TMM => TDM/mAGP/GMM (module M00887, complete in this genome)]
(1) Very-long-chain acyl-CoA <=> Very-long-chain alpha-carboxyacyl-CoA. ATP + Very-long-chain acyl-CoA + HCO3- <=> ADP + Orthophosphate + Very-long-chain alpha-carboxyacyl-CoA (R13256, EC 6.4.1.-). Catalysed by acetyl-CoA/propionyl-CoA/long-chain acyl-CoA carboxylase, biotin carboxylase, biotin carboxyl carrier protein: bccA (CUTER_02420), CUTER_07020; long-chain acyl-CoA carboxylase carboxyl transferase subunit: accD5 (CUTER_10390); propionyl-CoA/long-chain acyl-CoA carboxylase carboxyl transferase subunit: dtsR2 (CUTER_02450); acyl-CoA carboxylase epsilon subunit: CUTER_02445.
(2) New starting compound: Meromycolic acid <=> Meromycoloyl-[acp Pks13]. ATP + Meromycolic acid + Acyl-carrier protein <=> AMP + Diphosphate + Meromycoloyl-[acp Pks13] (R13274, EC 6.2.1.-). Catalysed by fatty acyl-AMP ligase FadD32: fadD1 (CUTER_10400).
(3) Meromycoloyl-[acp Pks13] + Very-long-chain alpha-carboxyacyl-CoA + alpha,alpha-Trehalose <=> Trehalose mycolic-beta-ketoester. Meromycoloyl-[acp] + Very-long-chain alpha-carboxyacyl-CoA + alpha,alpha-Trehalose <=> Trehalose mycolic-beta-ketoester + CoA + CO2 + Acyl-carrier protein (R13275). Catalysed by polyketide synthase 13: ppsA (CUTER_10395).
(4) Trehalose mycolic-beta-ketoester <=> Trehalose monomycolate. Trehalose monomycolate + NADP+ <=> Trehalose mycolic-beta-ketoester + NADPH + H+ (R13276). Catalysed by mycolic acid reductase: CUTER_08655.
(5) Trehalose monomycolate <=> Trehalose dimycolate. 2 Trehalose monomycolate <=> alpha,alpha-Trehalose + Trehalose dimycolate (R13277, EC 2.3.1.122). Catalysed by diacylglycerol O-acyltransferase / trehalose O-mycolyltransferase / mycolyltransferase Ag85: CUTER_10420.
(6) From the product of step 4: Trehalose monomycolate <=> mAGP. Trehalose monomycolate + AGP <=> alpha,alpha-Trehalose + mAGP (R13278, EC 2.3.1.-). Catalysed by diacylglycerol O-acyltransferase / trehalose O-mycolyltransferase / mycolyltransferase Ag85: CUTER_10420.
(7) From the product of step 4: Trehalose monomycolate + D-Glucose <=> Glucose monomycolate. Trehalose monomycolate + D-Glucose <=> alpha,alpha-Trehalose + Glucose monomycolate (R13280, EC 2.3.1.-). Catalysed by diacylglycerol O-acyltransferase / trehalose O-mycolyltransferase / mycolyltransferase Ag85: CUTER_10420.

[Ornithine biosynthesis, glutamate => ornithine (module M00028, complete in this genome)]
(1) L-Glutamate <=> N-Acetyl-L-glutamate. Acetyl-CoA + L-Glutamate <=> CoA + N-Acetyl-L-glutamate (R00259, EC 2.3.1.1). Catalysed by glutamate N-acetyltransferase / amino-acid N-acetyltransferase: argJ (CUTER_05055); N-acetylglutamate synthase: CUTER_09690.
(2) N-Acetyl-L-glutamate <=> N-Acetyl-L-glutamate 5-phosphate. ATP + N-Acetyl-L-glutamate <=> ADP + N-Acetyl-L-glutamate 5-phosphate (R02649, EC 2.7.2.8). Catalysed by acetylglutamate kinase: argB (CUTER_05060).
(3) N-Acetyl-L-glutamate 5-phosphate <=> N-Acetyl-L-glutamate 5-semialdehyde. N-Acetyl-L-glutamate 5-semialdehyde + Orthophosphate + NADP+ <=> N-Acetyl-L-glutamate 5-phosphate + NADPH + H+ (R03443, EC 1.2.1.38). Catalysed by N-acetyl-gamma-glutamyl-phosphate reductase: argC (CUTER_05050).
(4) N-Acetyl-L-glutamate 5-semialdehyde <=> N-Acetylornithine. N-Acetylornithine + 2-Oxoglutarate <=> N-Acetyl-L-glutamate 5-semialdehyde + L-Glutamate (R02283, EC 2.6.1.11). Catalysed by acetylornithine/N-succinyldiaminopimelate aminotransferase: argD.
(5) N-Acetylornithine <=> L-Ornithine. N-Acetylornithine + L-Glutamate <=> L-Ornithine + N-Acetyl-L-glutamate (R02282, EC 2.3.1.35). Catalysed by glutamate N-acetyltransferase / amino-acid N-acetyltransferase: argJ.

[Guanine ribonucleotide biosynthesis, IMP => GDP,GTP (module M00050, complete in this genome)]
(1) IMP <=> Xanthosine 5'-phosphate. IMP + NAD+ + H2O <=> Xanthosine 5'-phosphate + NADH + H+ (R01130, EC 1.1.1.205). Catalysed by IMP dehydrogenase: guaB (CUTER_02150), CUTER_02155.
(2) Xanthosine 5'-phosphate <=> GMP. ATP + Xanthosine 5'-phosphate + Ammonia <=> AMP + Diphosphate + GMP (R01230, EC 6.3.5.2). Catalysed by GMP synthase (glutamine-hydrolysing): guaA (CUTER_02180). Alternatively: ATP + Xanthosine 5'-phosphate + L-Glutamine + H2O <=> AMP + Diphosphate + GMP + L-Glutamate (R01231, EC 6.3.5.2). Catalysed by GMP synthase (glutamine-hydrolysing): guaA.
(3) GMP <=> GDP. ATP + GMP <=> ADP + GDP (R00332, EC 2.7.4.8). Catalysed by guanylate kinase: gmk (CUTER_05955).
(4) GDP <=> GTP. ATP + GDP <=> ADP + GTP (R00330, EC 2.7.4.6). Catalysed by nucleoside-diphosphate kinase: ndk.

[Coenzyme A biosynthesis, pantothenate => CoA (module M00120, complete in this genome)]
(1) Pantothenate <=> D-4'-Phosphopantothenate. ATP + Pantothenate <=> ADP + D-4'-Phosphopantothenate (R03018, EC 2.7.1.33). Catalysed by type I pantothenate kinase: coaA (CUTER_03840).
(2) D-4'-Phosphopantothenate <=> (R)-4'-Phosphopantothenoyl-L-cysteine. CTP + D-4'-Phosphopantothenate + L-Cysteine <=> CMP + Diphosphate + (R)-4'-Phosphopantothenoyl-L-cysteine (R04231, EC 6.3.2.5). Catalysed by phosphopantothenoylcysteine decarboxylase / phosphopantothenate---cysteine ligase: coaBC (CUTER_05920).
(3) (R)-4'-Phosphopantothenoyl-L-cysteine <=> Pantetheine 4'-phosphate. (R)-4'-Phosphopantothenoyl-L-cysteine <=> Pantetheine 4'-phosphate + CO2 (R03269, EC 4.1.1.36). Catalysed by phosphopantothenoylcysteine decarboxylase / phosphopantothenate---cysteine ligase: coaBC.
(4) Pantetheine 4'-phosphate <=> Dephospho-CoA. ATP + Pantetheine 4'-phosphate <=> Diphosphate + Dephospho-CoA (R03035, EC 2.7.7.3). Catalysed by pantetheine-phosphate adenylyltransferase: coaD (CUTER_04895).
(5) Dephospho-CoA <=> CoA. ATP + Dephospho-CoA <=> ADP + CoA (R00130, EC 2.7.1.24). Catalysed by dephospho-CoA kinase: coaE (CUTER_04965).

[Galactofuranan biosynthesis, decaprenyl phosphate + UDP-GlcNAc (+ dTDP-Rha/UDP-Galf) => GL-5 (module M00888, complete in this genome)]
(1) Decaprenol phosphate + UDP-N-acetyl-D-glucosamine <=> GlcNAc-pyrophosphoryldecaprenol. UDP-N-acetyl-D-glucosamine + Decaprenol phosphate <=> UMP + GlcNAc-pyrophosphoryldecaprenol (R12075, EC 2.7.8.35). Catalysed by UDP-GlcNAc:undecaprenyl-phosphate/decaprenyl-phosphate GlcNAc-1-phosphate transferase: wecA (CUTER_04435).
(2) GlcNAc-pyrophosphoryldecaprenol + dTDP-L-rhamnose <=> Rhamnosyl-N-acetyl-glucosaminyl-decaprenyl diphosphate. dTDP-L-rhamnose + GlcNAc-pyrophosphoryldecaprenol <=> dTDP + Rhamnosyl-N-acetyl-glucosaminyl-decaprenyl diphosphate (R12077, EC 2.4.1.289). Catalysed by N-acetylglucosaminyl-diphospho-decaprenol L-rhamnosyltransferase: CUTER_02490.
(3) Rhamnosyl-N-acetyl-glucosaminyl-decaprenyl diphosphate + UDP-alpha-D-galactofuranose <=> Glycolipid 3. UDP-alpha-D-galactofuranose + Rhamnosyl-N-acetyl-glucosaminyl-decaprenyl diphosphate <=> UDP + Glycolipid 3 (R12078, EC 2.4.1.287). Catalysed by rhamnopyranosyl-N-acetylglucosaminyl-diphospho-decaprenol beta-1,3/1,4-galactofuranosyltransferase: glfT1 (CUTER_00465).
(4) Glycolipid 3 <=> Glycolipid 4. UDP-alpha-D-galactofuranose + Glycolipid 3 <=> UDP + Glycolipid 4 (R12079, EC 2.4.1.287). Catalysed by rhamnopyranosyl-N-acetylglucosaminyl-diphospho-decaprenol beta-1,3/1,4-galactofuranosyltransferase: glfT1.
(5) Glycolipid 4 <=> Glycolipid 5. UDP-alpha-D-galactofuranose + Glycolipid 4 <=> UDP + Glycolipid 5 (R12080, EC 2.4.1.288). Catalysed by galactofuranosylgalactofuranosylrhamnosyl-N-acetylglucosaminyl-diphospho-decaprenol beta-1,5/1,6-galactofuranosyltransferase: glfT2 (CUTER_10435).

[Adenine ribonucleotide biosynthesis, IMP => ADP,ATP (module M00049, complete in this genome)]
(1) IMP <=> N6-(1,2-Dicarboxyethyl)-AMP. GTP + IMP + L-Aspartate <=> GDP + Orthophosphate + N6-(1,2-Dicarboxyethyl)-AMP (R01135, EC 6.3.4.4). Catalysed by adenylosuccinate synthase: purA (CUTER_09760).
(2) N6-(1,2-Dicarboxyethyl)-AMP <=> AMP. N6-(1,2-Dicarboxyethyl)-AMP <=> Fumarate + AMP (R01083, EC 4.3.2.2). Catalysed by adenylosuccinate lyase: purB.
(3) AMP <=> ADP. ATP + AMP <=> 2 ADP (R00127, EC 2.7.4.3). Catalysed by adenylate kinase: adk (CUTER_01895).
(4) ADP <=> ATP. ATP + NDP <=> ADP + Nucleoside triphosphate (R00331, EC 2.7.4.6). Catalysed by nucleoside-diphosphate kinase: ndk.

[C1-unit interconversion, prokaryotes (module M00140, complete in this genome)]
(1) Tetrahydrofolate <=> 5,10-Methylenetetrahydrofolate. 5,10-Methylenetetrahydrofolate + Glycine + H2O <=> Tetrahydrofolate + L-Serine (R00945, EC 2.1.2.1). Catalysed by glycine hydroxymethyltransferase: glyA (CUTER_03845).
(2) 5,10-Methylenetetrahydrofolate <=> 5,10-Methenyltetrahydrofolate. 5,10-Methylenetetrahydrofolate + NADP+ <=> 5,10-Methenyltetrahydrofolate + NADPH (R01220, EC 1.5.1.5). Catalysed by methylenetetrahydrofolate dehydrogenase (NADP+) / methenyltetrahydrofolate cyclohydrolase: folD (CUTER_02275).
(3) 5,10-Methenyltetrahydrofolate <=> 10-Formyltetrahydrofolate. 5,10-Methenyltetrahydrofolate + H2O <=> 10-Formyltetrahydrofolate + H+ (R01655, EC 3.5.4.9). Catalysed by methylenetetrahydrofolate dehydrogenase (NADP+) / methenyltetrahydrofolate cyclohydrolase: folD.
(4) 10-Formyltetrahydrofolate <=> Tetrahydrofolate. Tetrahydrofolate + Formate + ATP <=> ADP + Orthophosphate + 10-Formyltetrahydrofolate (R00943, EC 6.3.4.3). Catalysed by formate--tetrahydrofolate ligase: fhs (CUTER_05475).

[UDP-Glc biosynthesis, Glc => UDP-Glc (module M00549, complete in this genome)]
(1) alpha-D-Glucose <=> alpha-D-Glucose 6-phosphate. Reaction R01786 (glk, CUTER_09390), as in step 1 of module M00001. Alternatively: Reaction R02189 (ppgK), as in step 1 of module M00001.
(2) alpha-D-Glucose 6-phosphate <=> D-Glucose 1-phosphate. D-Glucose 1-phosphate <=> alpha-D-Glucose 6-phosphate (R00959, EC 5.4.2.2). Catalysed by phosphoglucomutase: pgm (CUTER_09030).
(3) D-Glucose 1-phosphate <=> UDP-glucose. UTP + D-Glucose 1-phosphate <=> Diphosphate + UDP-glucose (R00289, EC 2.7.7.9). Catalysed by UTP--glucose-1-phosphate uridylyltransferase: gtaB (CUTER_03475).

[Glycine cleavage system (module M00621, complete in this genome)]
(1) Glycine + Lipoylprotein <=> [Protein]-S8-aminomethyldihydrolipoyllysine + CO2 (R03425, EC 1.4.4.2). Catalysed by glycine cleavage system P protein (glycine dehydrogenase): gcvP (CUTER_07580).
(2) [Protein]-S8-aminomethyldihydrolipoyllysine + Tetrahydrofolate <=> Dihydrolipoylprotein + 5,10-Methylenetetrahydrofolate + Ammonia (R04125, EC 2.1.2.10). Catalysed by glycine cleavage system T protein (aminomethyltransferase): gcvT (CUTER_07585).
(3) Dihydrolipoylprotein <=> Lipoylprotein. Dihydrolipoylprotein + NAD+ <=> Lipoylprotein + NADH + H+ (R03815, EC 1.8.1.4). Catalysed by dihydrolipoyl dehydrogenase: lpd.
(4) From the substrate of step 2: Glycine + Tetrahydrofolate <=> Ammonia + 5,10-Methylenetetrahydrofolate. Glycine + Tetrahydrofolate + NAD+ <=> 5,10-Methylenetetrahydrofolate + Ammonia + CO2 + NADH + H+ (R01221, EC 1.4.1.27). Catalysed by glycine cleavage system P protein (glycine dehydrogenase): gcvP; dihydrolipoyl dehydrogenase: lpd; glycine cleavage system T protein (aminomethyltransferase): gcvT; glycine cleavage system H protein: gcvH (CUTER_07590).

[Galactose degradation, Leloir pathway, galactose => alpha-D-glucose-1P (module M00632, complete in this genome)]
(1) D-Galactose <=> alpha-D-Galactose (R10619, EC 5.1.3.3). Catalysed by aldose 1-epimerase: CUTER_07450.
(2) alpha-D-Galactose <=> alpha-D-Galactose 1-phosphate. ATP + alpha-D-Galactose <=> ADP + alpha-D-Galactose 1-phosphate (R01092, EC 2.7.1.6). Catalysed by galactokinase: CUTER_07430, CUTER_07765.
(3) alpha-D-Galactose 1-phosphate + UDP-glucose <=> UDP-alpha-D-galactose + D-Glucose 1-phosphate. UDP-glucose + alpha-D-Galactose 1-phosphate <=> D-Glucose 1-phosphate + UDP-alpha-D-galactose (R00955, EC 2.7.7.12). Catalysed by UDPglucose--hexose-1-phosphate uridylyltransferase: CUTER_07435.
(4) UDP-alpha-D-galactose <=> UDP-glucose. UDP-glucose <=> UDP-alpha-D-galactose (R00291, EC 5.1.3.2). Catalysed by UDP-glucose 4-epimerase: galE (CUTER_06430).

[Leucine biosynthesis, 2-oxoisovalerate => 2-oxoisocaproate (module M00432, complete in this genome)]
(1) 3-Methyl-2-oxobutanoic acid + Acetyl-CoA <=> alpha-Isopropylmalate. alpha-Isopropylmalate + CoA <=> Acetyl-CoA + 3-Methyl-2-oxobutanoic acid + H2O (R01213, EC 2.3.3.13). Catalysed by 2-isopropylmalate synthase: leuA (CUTER_00720).
(2) alpha-Isopropylmalate => (2R,3S)-3-Isopropylmalate. alpha-Isopropylmalate <=> 2-Isopropylmaleate + H2O (R03968, EC 4.2.1.33). Catalysed by 3-isopropylmalate/(R)-2-methylmalate dehydratase large subunit: leuC (CUTER_04835); 3-isopropylmalate/(R)-2-methylmalate dehydratase small subunit: leuD (CUTER_04840). Then: (2R,3S)-3-Isopropylmalate <=> 2-Isopropylmaleate + H2O (R04001, EC 4.2.1.33). Catalysed by 3-isopropylmalate/(R)-2-methylmalate dehydratase large subunit: leuC; 3-isopropylmalate/(R)-2-methylmalate dehydratase small subunit: leuD.
(3) (2R,3S)-3-Isopropylmalate <=> 4-Methyl-2-oxopentanoate. (2R,3S)-3-Isopropylmalate + NAD+ <=> (2S)-2-Isopropyl-3-oxosuccinate + NADH + H+ (R04426, EC 1.1.1.85). Catalysed by 3-isopropylmalate dehydrogenase: leuB (CUTER_04760). Then: 4-Methyl-2-oxopentanoate + CO2 <=> (2S)-2-Isopropyl-3-oxosuccinate (R01652). Non-enzymatic.

[dTDP-L-Rha biosynthesis, Glc-1P => dTDP-L-Rha (module M00793, complete in this genome)]
(1) D-Glucose 1-phosphate <=> dTDP-glucose. dTTP + D-Glucose 1-phosphate <=> Diphosphate + dTDP-glucose (R02328, EC 2.7.7.24). Catalysed by glucose-1-phosphate thymidylyltransferase: rmlA (CUTER_01070).
(2) dTDP-glucose <=> dTDP-4-oxo-6-deoxy-D-glucose. dTDP-glucose <=> dTDP-4-oxo-6-deoxy-D-glucose + H2O (R06513, EC 4.2.1.46). Catalysed by dTDP-glucose 4,6-dehydratase: rmlB (CUTER_01080).
(3) dTDP-4-oxo-6-deoxy-D-glucose <=> dTDP-4-dehydro-beta-L-rhamnose (R06514, EC 5.1.3.13). Catalysed by dTDP-4-dehydrorhamnose 3,5-epimerase/reductase: CUTER_01075.
(4) dTDP-4-dehydro-beta-L-rhamnose <=> dTDP-L-rhamnose. dTDP-L-rhamnose + NADP+ <=> dTDP-4-dehydro-beta-L-rhamnose + NADPH + H+ (R02777, EC 1.1.1.133). Catalysed by dTDP-4-dehydrorhamnose 3,5-epimerase/reductase: CUTER_01075.

[Lipoic acid biosynthesis, plants and bacteria, octanoyl-ACP => dihydrolipoyl-E2/H (module M00881, complete in this genome)]
(1) Octanoyl-[acp] <=> [Lipoyl-carrier protein E2]-N6-octanoyl-L-lysine. Octanoyl-[acp] + Lipoyl-carrier protein E2 <=> [Lipoyl-carrier protein E2]-N6-octanoyl-L-lysine + Acyl-carrier protein (R12427, EC 2.3.1.181). Catalysed by lipoyl(octanoyl) transferase: lipB (CUTER_07595).
(2) [Lipoyl-carrier protein E2]-N6-octanoyl-L-lysine <=> Enzyme N6-(dihydrolipoyl)lysine. [Lipoyl-carrier protein E2]-N6-octanoyl-L-lysine + [Fe-S] cluster scaffold protein carrying a [4Fe-4S]2+ cluster + 2 S-Adenosyl-L-methionine + 2 Reduced [2Fe-2S] ferredoxin + 8 H+ <=> Enzyme N6-(dihydrolipoyl)lysine + [Fe-S] cluster scaffold protein + 2 Hydrogen sulfide + 4 Fe2+ + 2 L-Methionine + 2 5'-Deoxyadenosine + 2 Oxidized [2Fe-2S] ferredoxin (R12423, EC 2.8.1.8). Catalysed by lipoyl synthase: lipA (CUTER_07600).
